Organism: Pseudomonas aeruginosa
Category: Metabolic
Propagated by homology from PW001923

## Summary
Phospholipids are membrane components in P. aeruginosa. All phospholipids contain sn-glycerol-3-phosphate esterified with fatty acids at the sn-1 and sn-2 positions. The reaction starts from a glycerone phosphate (dihydroxyacetone phosphate) produced in glycolysis. The glycerone phosphate is transformed into an sn-glycerol 3-phosphate (glycerol 3 phosphate) by NADPH-driven glycerol-3-phosphate dehydrogenase. sn-Glycerol 3-phosphate is transformed to a 1-acyl-sn-glycerol 3-phosphate (lysophosphatidic acid). This can be achieved by an sn-glycerol-3-phosphate acyltransferase that interacts either with a long-chain acyl-CoA or with an acyl-[acp]. The 1-acyl-sn-glycerol 3-phosphate is transformed into a 1,2-diacyl-sn-glycerol 3-phosphate (phosphatidic acid) through a 1-acylglycerol-3-phosphate O-acyltransferase. This compound is then converted into a CPD-diacylglycerol through a CTP phosphatidate cytididyltransferase. CPD-diacylglycerol can be transformed either into an L-1-phosphatidylserine or an L-1-phosphatidylglycerol-phosphate through a phosphatidylserine synthase or a phosphatidylglycerophosphate synthase, respectively. The L-1-phosphatidylserine transforms into L-1-phosphatidylethanolamine through a phosphatidylserine decarboxylase. On the other hand, L-1-phosphatidylglycerol-phosphate gets transformed into an L-1-phosphatidyl-glycerol through a phosphatidylglycerophosphatase. These 2 products combine to produce a cardiolipin and an ethanolamine. The L-1 phosphatidyl-glycerol can also interact with cardiolipin synthase resulting in a glycerol and a cardiolipin.

## Reactions
1. Dihydroxyacetone phosphate + Hydrogen Ion + NADPH => NADP + Glycerol 3-phosphate; enzyme: glycerol-3-phosphate dehydrogenase (aerobic); EC 1.1.1.94
2. 3-Hydroxydodecanoyl-CoA + Glycerol 3-phosphate => Coenzyme A + LPA(12:0(3-OH)/0:0); enzyme: Glycerol-3-phosphate acyltransferase (plsB)
3. LPA(12:0(3-OH)/0:0) + acyl-[acp] => a holo-[acyl-carrier protein] + PA(12:0(3-OH)/17:0cycw7); EC 2.3.1.51
4. Cytidine triphosphate + Hydrogen Ion + PA(12:0(3-OH)/17:0cycw7) => CDP-DG(12:0(3-OH)/17:0cycw7) + Pyrophosphate
5. CDP-DG(12:0(3-OH)/17:0cycw7) + L-Serine => Cytidine monophosphate + Hydrogen Ion + PS(12:0(3-OH)/17:0cycw7); EC 2.7.8.8
6. Hydrogen Ion + PS(12:0(3-OH)/17:0cycw7) => Carbon dioxide + PE(12:0(3-OH)/17:0cycw7); enzyme: Phosphatidylserine decarboxylase proenzyme (psd)
7. LPA(12:0(3-OH)/0:0) + 9,10-Methylenehexadecanoyl-CoA => Coenzyme A + PA(12:0(3-OH)/17:0cycw7)
8. acyl-[acp] + Glycerol 3-phosphate => a holo-[acyl-carrier protein] + LPA(12:0(3-OH)/0:0); enzyme: Glycerol-3-phosphate acyltransferase (plsB); EC 2.3.1.15
9. CDP-DG(12:0/12:0) + Glycerol 3-phosphate => Cytidine monophosphate + PGP(12:0/12:0) + Hydrogen Ion; EC 2.7.8.5
10. Water + PGP(12:0/12:0) => PG(12:0/12:0) + Phosphate; enzyme: phosphatidylglycerophosphatase
11. PG(12:0/12:0) + PG(12:0(3-OH)/17:0cycw7) => Glycerol + CL(12:0(3-OH)/17:0cycw7/12:0/12:0); enzyme: cardiolipin synthase (clsA); EC 2.7.8.-
12. PG(12:0/12:0) + PE(12:0(3-OH)/17:0cycw7) => Ethanolamine + CL(12:0(3-OH)/17:0cycw7/12:0/12:0)

## Linked pathways
Glycolysis and Pyruvate Dehydrogenase (SMP0000807) via Dihydroxyacetone phosphate

## Proteins
Cardiolipin synthase A (clsA, B7V5T6); acyl-[acp]; Phosphatidylserine decarboxylase proenzyme (psd, A6VD70); Glycerol-3-phosphate acyltransferase (plsB, B7V2U0)

## Metabolites
3-Hydroxydodecanoyl-CoA; 9,10-Methylenehexadecanoyl-CoA; CDP-DG(12:0(3-OH)/17:0cycw7); CDP-DG(12:0/12:0); CL(12:0(3-OH)/17:0cycw7/12:0/12:0); Carbon dioxide; Coenzyme A; Cytidine monophosphate; Cytidine triphosphate; Dihydroxyacetone phosphate; Ethanolamine; Glycerol; Glycerol 3-phosphate; Hydrogen Ion; L-Serine; LPA(12:0(3-OH)/0:0); NADP; NADPH; PA(12:0(3-OH)/17:0cycw7); PE(12:0(3-OH)/17:0cycw7); PG(12:0(3-OH)/17:0cycw7); PG(12:0/12:0); PGP(12:0/12:0); PS(12:0(3-OH)/17:0cycw7); Phosphate; Pyrophosphate; Water; a holo-[acyl-carrier protein]

Pathway: Phospholipid Biosynthesis CL(12:0(3-OH)/17:0cycw7/12:0/12:0) (SMP0122129, PW123437)